A KEGG organism pathway
Organism: Porphyrobacter sp. ULC335 (Prokaryotes > Bacteria > Alphaproteobacteria > Porphyrobacter)
Genes are placed on KEGG's reference pathway by orthology. The organism may not use every step.
Only part of this genome's gene assignments is listed here.

## Reactions
Malonyl-[acp] methyl ester => 3-Ketoglutaryl-[acp] methyl ester. Malonyl-[acp] methyl ester + Malonyl-[acyl-carrier protein] <=> 3-Ketoglutaryl-[acp] methyl ester + CO2 + Acyl-carrier protein (R10115, EC 2.3.1.179). Catalysed by 3-oxoacyl-[acyl-carrier-protein] synthase II: fabF (KVF90_10025).
Enoylglutaryl-[acp] methyl ester => Glutaryl-[acp] methyl ester. Enoylglutaryl-[acp] methyl ester + NADPH + H+ <=> Glutaryl-[acp] methyl ester + NADP+ (R10118, EC 1.3.1.10). Catalysed by enoyl-[acyl-carrier protein] reductase I: fabI (KVF90_02485).
Glutaryl-[acp] methyl ester => 3-Ketopimeloyl-[acp] methyl ester. Glutaryl-[acp] methyl ester + Malonyl-[acyl-carrier protein] <=> 3-Ketopimeloyl-[acp] methyl ester + CO2 + Acyl-carrier protein (R10119, EC 2.3.1.179). Catalysed by 3-oxoacyl-[acyl-carrier-protein] synthase II: fabF.
Enoylpimeloyl-[acp] methyl ester => Pimeloyl-[acyl-carrier protein] methyl ester. Enoylpimeloyl-[acp] methyl ester + NADPH + H+ <=> Pimeloyl-[acyl-carrier protein] methyl ester + NADP+ (R10122, EC 1.3.1.10). Catalysed by enoyl-[acyl-carrier protein] reductase I: fabI.

This pathway is Biotin metabolism - Porphyrobacter sp. ULC335.
KEGG pathway poru00780
Class: Metabolism > Metabolism of cofactors and vitamins
